Gut microbiome atlas model msp_0184: Tyrosine metabolism
Organism: Culturomica massiliensis (metagenomic species pangenome msp_0184)
4 reactions.
The model file names no subsystems; reactions are grouped by the subsystem or pathway that their identifiers have in BiGG, VMH, KEGG or MetaCyc, so a group may be only a fragment of its pathway.

reaction | equation | compartment | EC | gene rule | PMID
L-Tyrosine carboxy-lyase | H+ + L-Tyrosine → CO2 + Tyramine | cytosol | 4.1.1.25, 4.1.1.28 | - | -
3-Hydroxy-L-tyrosine carboxy-lyase | H+ + L-Dopa → CO2 + Dopamine | cytosol | 4.1.1.25, 4.1.1.28 | - | -
4-Hydroxyphenylacetate:CoA ligase (AMP-forming) | ATP + CoA + H+ + 4-Hydroxyphenylacetate → PPi + AMP + 4-Hydroxyphenylacetyl-CoA | cytosol | 6.2.1.30, 6.2.1.- | - | -
3,4-Dihydroxyphenylethyleneglycol:NAD+ oxidoreductase | NADH + H+ + 3,4-Dihydroxymandelaldehyde → NAD + 3,4-Dihydroxyphenylethyleneglycol | cytosol | 1.1.1.1 | - | -